One subsystem of AGORA2 Enterobacter cloacae subsp dissolvens SDM, a genome-scale metabolic model of Enterobacter cloacae subsp dissolvens SDM, version 2.01: 23 reactions and 30 genes.

reaction | equation | compartment | EC | gene rule | PMID
Hexosaminidase | N,N-diacetylchitobiose + H2O ⇌ 2 N-acetyl-D-glucosamine | cytosol | 3.2.1.52 | A3UG_RS02670 | -
N-Acetylglucosamine Kinase | N-acetyl-D-glucosamine + ATP → N-acetyl-D-glucosamine 6-phosphate(2-) + ADP + H+ | cytosol | 2.7.1.59 | - | -
Phosphoacetylglucosamine Mutase | N-acetyl-D-glucosamine 6-phosphate(2-) ⇌ N-Acetyl-D-glucosamine 1-phosphate | cytosol | 5.4.2.3 | A3UG_RS03350 or WP_014830579.1 | -
UDP-N-Acetylglucosamine Diphosphorylase | N-Acetyl-D-glucosamine 1-phosphate + H+ + UTP → Diphosphate + UDP-N-acetyl-alpha-D-glucosamine(2-) | cytosol | 2.7.7.23 | 1104326.3.521_5_4.peg | -
UDP-N-acetylglucosamine 2-epimerase | UDP-N-acetyl-alpha-D-glucosamine(2-) ⇌ UDP-N-acetyl-D-mannosamine | cytosol | 5.1.3.14 | WP_014833724.1 or A3UG_RS22540 | -
UDP-N-acetyl-D-mannosamine oxidoreductase | H2O + 2 NAD+ + UDP-N-acetyl-D-mannosamine → 3 H+ + 2 NADH + UDP-N-acetyl-D-mannosaminouronate | cytosol | 1.1.1.336 | WP_014833723.1 or A3UG_RS22535 | -
UDP-N-acetyl-D-glucosamine 2-epimerase (Hydrolysis) | H2O + UDP-N-acetyl-alpha-D-glucosamine(2-) ⇌ N-acetyl-D-mannosamine + H+ + UDP | cytosol | 3.2.1.183, 5.1.3.14, 5.1.3.7 | A3UG_RS22540 or WP_014833724.1 | -
N-acetylneuraminate synthase | N-acetyl-D-mannosamine + H2O + Phosphoenolpyruvate → N-acetylneuraminate + phosphate | cytosol | 2.5.1.56, 4.1.3.19 | metK [WP_013098658.1] | -
N-Acetylneuraminate lyase | N-acetylneuraminate → N-acetyl-D-mannosamine + Pyruvate | cytosol | 4.1.3.3 | (A3UG_RS20660 or WP_014833473.1) or (A3UG_RS20660 or WP_014833473.1) | -
N-Acetyl-D-Mannosamine Kinase | N-acetyl-D-mannosamine + ATP → N-acetyl-D-mannosamine 6-phosphate(2-) + ADP + H+ | cytosol | 2.7.1.60 | A3UG_RS16925 | -
N-Acetylneuraminate 9-Phosphate Pyruvate-Lyase (Pyruvate-Phosphorylating) | N-acetyl-D-mannosamine 6-phosphate(2-) + H2O + Phosphoenolpyruvate → N-Acetylneuraminate 9-phosphate + phosphate | cytosol | 2.5.1.57 | metK [WP_013098658.1] | -
N-acetylmannosamine 6-phosphate epimerase | N-acetyl-D-mannosamine 6-phosphate(2-) ⇌ N-acetyl-D-glucosamine 6-phosphate(2-) | cytosol | 5.1.3.9 | A3UG_RS18325 or WP_014833089.1 | -
N-Acetylglucosamine-6-Phosphate Deacetylase | N-acetyl-D-glucosamine 6-phosphate(2-) + H2O → Acetate + D-Glucosamine 6-phosphate | cytosol | 3.5.1.25 | WP_014833409.1 or A3UG_RS06480 or WP_014831091.1 | -
Glucosamine-6-Phosphate Deaminase | D-Glucosamine 6-phosphate + H2O → D-Fructose 6-phosphate + Ammonium | cytosol | 3.5.99.6 | WP_008501061.1 or A3UG_RS06485 | -
Glutamine-Fructose-6-Phosphate Transaminase | D-Fructose 6-phosphate + L-glutamine → D-Glucosamine 6-phosphate + L-glutamate | cytosol | 2.6.1.16 | 1104326.3.522.peg | -
N-Acetyl-D-mannosamine 6-phosphate hydrolase | N-acetyl-D-mannosamine + phosphate ⇌ N-acetyl-D-mannosamine 6-phosphate(2-) + H2O | cytosol | - | WP_014832431.1 | -
Acetyl-CoA:N-acetylneuraminate 4-O-acetyltransferase | Acetyl-CoA + N-acetylneuraminate ⇌ N-Acetyl-4-O-acetylneuraminate + CoA | cytosol | - | WP_014831004.1 | -
UDP-N-Acetylglucosamine 4-Epimerase | UDP-N-acetyl-alpha-D-glucosamine(2-) ⇌ UDP-N-acetyl-D-galactosamine(2-) | cytosol | 5.1.3.7 | A3UG_RS06785 or (WP_014831126.1 or A3UG_RS06785) | -
UDP-N-acetylglucosamine acyltransferase | (R)-3-Hydroxytetradecanoyl-[acyl-carrier protein] + UDP-N-acetyl-alpha-D-glucosamine(2-) ⇌ acyl carrier protein + UDP-3-O-(3-hydroxytetradecanoyl)-N-acetylglucosamine | cytosol | 2.3.1.129 | A3UG_RS04230 or lpxA [WP_013095662.1] | -
UDP-N-acetylglucosamine 1-carboxyvinyltransferase (EC 2.5.1.7) | Phosphoenolpyruvate + UDP-N-acetyl-alpha-D-glucosamine(2-) ⇌ phosphate + UDP-N-acetyl-3-O-(1-carboxyvinyl)-D-glucosamine | cytosol | 2.5.1.7 | A3UG_RS20485 or WP_014833446.1 | -
CDPglucose 4,6-hydro-lyase | CDPglucose → CDP-4-dehydro-6-deoxy-D-glucose + H2O | cytosol | 4.2.1.45 | A3UG_RS06850 or WP_014831137.1 | -
UDPglucosamine 4-epimerase | UDP-glucosamine ⇌ UDP-galactosamine | cytosol | - | A3UG_RS06785 or WP_014831126.1 | -
Hexokinase (D-Glucosamine:ATP) | ATP + D-Glucosamine → ADP + D-Glucosamine 6-phosphate + H+ | cytosol | 2.7.1.1, 2.7.1.8 | - | -

Genes: A3UG_RS03350, WP_014830579.1, metK, A3UG_RS20660, WP_014833473.1, WP_014833409.1, A3UG_RS06480, WP_014831091.1, A3UG_RS02670, A3UG_RS18325, WP_014833089.1, A3UG_RS16925, WP_014832431.1, A3UG_RS06850, WP_014831137.1, A3UG_RS06785, WP_014831126.1, WP_008501061.1, A3UG_RS06485, 1104326.3.522.peg, WP_014831004.1, WP_014833723.1, A3UG_RS22535, WP_014833724.1, A3UG_RS22540, A3UG_RS04230, lpxA, A3UG_RS20485, WP_014833446.1, 1104326.3.521_5_4.peg

Subsystem: Aminosugar metabolism